One subsystem of iCre1355_hetero (FarukEfe/McMasterU-iGEM-2025-Modelling), a genome-scale metabolic model of Chlamydomonas reinhardtii: 18 reactions and 18 genes.

reaction | equation | compartment | EC | gene rule | PMID
O3-Acetyl-L-serine acetate-lyase (adding hydrogen sulfide), chloroplast | O-Acetyl-L-serine + Selenide ⇌ Selenocysteine + Acetate + 2 H+ | chloroplast | 2.5.1.47 | Cre16.g685550.t1.2 or Cre03.g172850.t1.2 | -
O-Acetylhomoserine succinate-lyase (adding cysteine), chloroplast | O-Acetyl-L-homoserine + Selenocysteine → Selenocystathionine + Acetate | chloroplast | 2.5.1.48 | Cre03.g144627.t1.1 | -
Selenocystathionine L-homocysteine-lyase (deaminating), chloroplast | Selenocystathionine + H2O → Selenohomocysteine + Ammonium + Pyruvate + H+ | chloroplast | 4.4.1.8 | Cre16.g669550.t1.2 | -
O-Phosphorylhomoserine succinate-lyase (adding cysteine), chloroplast | O-Phospho-L-homoserine + Selenocysteine + H+ → Selenocystathionine + Phosphate | chloroplast | 2.5.1 | Cre03.g144627.t1.1 | -
O-Succinyl-L-homoserine succinate-lyase (adding cysteine), chloroplast | O-Succinyl-L-homoserine + Selenocysteine → Selenocystathionine + Succinate | chloroplast | 2.5.1.48 | Cre03.g144627.t1.1 | -
Se-Adenosylselenohomocysteine hydrolase | Se-Adenosylselenohomocysteine + H2O ⇌ Adenosine + Selenohomocysteine + H+ | cytosol | 3.3.1.1 | Cre03.g204250.t1.2 | -
Selenite:ferredoxin oxidoreductase, cytosol | Selenite + 6 Reduced ferredoxin → Selenide + 6 Oxidized ferredoxin + 3 H2O + 6 H+ | cytosol | 1.8.7.1 | Cre08.g365692.t1.1 and (Cre01.g006100.t1.2 or Cre12.g487900.t1.2 or Cre06.g291650.t1.2) | -
O3-Acetyl-L-serine acetate-lyase (adding hydrogen sulfide), cytosol | O-Acetyl-L-serine + Selenide ⇌ Selenocysteine + Acetate + 2 H+ | cytosol | 2.5.1.47 | Cre16.g664250.t1.2 or Cre16.g685550.t1.2 or Cre03.g172850.t1.2 or Cre08.g367600.t1.2 | -
O-Acetylhomoserine succinate-lyase (adding cysteine), cytosol | O-Acetyl-L-homoserine + Selenocysteine → Selenocystathionine + Acetate | cytosol | 2.5.1.48 | Cre03.g144627.t1.1 | -
Selenocystathionine L-homocysteine-lyase (deaminating), cytosol | Selenocystathionine + H2O → Selenohomocysteine + Ammonium + Pyruvate + H+ | cytosol | 4.4.1.8 | Cre16.g669550.t1.2 | -
O-Phosphorylhomoserine succinate-lyase (adding cysteine), cytosol | O-Phospho-L-homoserine + Selenocysteine + H+ → Selenocystathionine + Phosphate | cytosol | 2.5.1 | Cre03.g144627.t1.1 | -
Selenocysteine reductase | Selenocysteine + Pyridoxine phosphate + H+ → Selenide + L-Alanine + Pyridoxal phosphate | cytosol | - | Cre12.g525650.t1.2 or Cre07.g322000.t1.2 | -
O-Succinyl-L-homoserine succinate-lyase (adding cysteine), cytosol | O-Succinyl-L-homoserine + Selenocysteine → Selenocystathionine + Succinate | cytosol | 2.5.1.48 | Cre03.g144627.t1.1 | -
Selenite:ferredoxin oxidoreductase, mitochondria | Selenite + 6 Reduced ferredoxin → Selenide + 6 Oxidized ferredoxin + 3 H2O + 6 H+ | mitochondria | 1.8.7.1 | Cre08.g365692.t1.1 and Cre12.g559950.t1.2 | -
O3-Acetyl-L-serine acetate-lyase (adding hydrogen sulfide), mitochondria | O-Acetyl-L-serine + Selenide ⇌ Selenocysteine + Acetate + 2 H+ | mitochondria | 2.5.1.47 | Cre16.g685550.t1.2 or Cre03.g172850.t1.2 or Cre08.g367600.t1.2 | -
selenide, water dikinase | ATP + Selenide + H2O → AMP + Selenophosphate + Phosphate + 2 H+ | mitochondria | 2.7.9.3 | Cre13.g562501.t1.1 | -
Selenocysteine synthase | L-Seryl-tRNA(Sec) + Selenophosphate → L-Selenocysteinyl-tRNA(Sec) + Phosphate | mitochondria | 2.9.1.1 | - | -
selenocysteine---tRNA ligase | ATP + L-Serine + tRNA(Sec) → AMP + Diphosphate + L-Seryl-tRNA(Sec) + H+ | mitochondria | 6.1.1.11 | Cre02.g082877.t1.1 or Cre03.g189400.t1.2 or Cre02.g082825.t1.1 | -

Genes: Cre16.g664250.t1.2, Cre16.g685550.t1.2, Cre03.g172850.t1.2, Cre08.g367600.t1.2, Cre03.g204250.t1.2, Cre03.g144627.t1.1, Cre12.g525650.t1.2, Cre07.g322000.t1.2, Cre16.g669550.t1.2, Cre08.g365692.t1.1, Cre01.g006100.t1.2, Cre12.g487900.t1.2, Cre06.g291650.t1.2, Cre12.g559950.t1.2, Cre02.g082877.t1.1, Cre03.g189400.t1.2, Cre02.g082825.t1.1, Cre13.g562501.t1.1

Subsystem: Selenoamino acid metabolism